AcholeplasmataceaeBacterium.mdl (vicru93/Community-scale-metabolic-modelling-in-AD): Transport
Organism: an organism or community that the file does not name
49 reactions and 73 genes.
The model file names no subsystems; reactions are grouped by the subsystem or pathway that their identifiers have in BiGG, VMH, KEGG or MetaCyc, so a group may be only a fragment of its pathway.

1. L-methionine R-oxide transport via ABC system (rxn05614_c0)
   H2O [cytosol] + ATP [cytosol] + L-methionine R-oxide [extracellular space] -> ADP [cytosol] + Phosphate [cytosol] + H+ [cytosol] + L-methionine R-oxide [cytosol]
   Genes: REF_Acholeplasmataceae_bacterium_RAST.CDS.1480_mRNA and REF_Acholeplasmataceae_bacterium_RAST.CDS.1480 and REF_Acholeplasmataceae_bacterium_RAST.CDS.1481 and REF_Acholeplasmataceae_bacterium_RAST.CDS.1481_mRNA

2. Lead (Pb+2) ABC transporter (rxn10344_c0)
   H2O [cytosol] + ATP [cytosol] + Pb [cytosol] -> ADP [cytosol] + Phosphate [cytosol] + H+ [cytosol] + Pb [extracellular space]
   Genes: REF_Acholeplasmataceae_bacterium_RAST.CDS.1189 and REF_Acholeplasmataceae_bacterium_RAST.CDS.860 and REF_Acholeplasmataceae_bacterium_RAST.CDS.240

3. oligopeptide-transporting ATPase (rxn05542_c0), EC 3.6.3.23
   H2O [cytosol] + ATP [cytosol] + L-alanylglycine [extracellular space] -> ADP [cytosol] + Phosphate [cytosol] + H+ [cytosol] + L-alanylglycine [cytosol]
   Genes: REF_Acholeplasmataceae_bacterium_RAST.CDS.238 and REF_Acholeplasmataceae_bacterium_RAST.CDS.237 and REF_Acholeplasmataceae_bacterium_RAST.CDS.1325_mRNA and REF_Acholeplasmataceae_bacterium_RAST.CDS.237_mRNA and REF_Acholeplasmataceae_bacterium_RAST.CDS.238_mRNA and REF_Acholeplasmataceae_bacterium_RAST.CDS.1325

4. Dipeptide transport via ABC system (ala-thr) (rxn05545_c0), EC 3.A.1.5.-
   H2O [cytosol] + ATP [cytosol] + ala-L-Thr-L [extracellular space] -> ADP [cytosol] + Phosphate [cytosol] + H+ [cytosol] + ala-L-Thr-L [cytosol]
   Genes: REF_Acholeplasmataceae_bacterium_RAST.CDS.238 and REF_Acholeplasmataceae_bacterium_RAST.CDS.237 and REF_Acholeplasmataceae_bacterium_RAST.CDS.1325_mRNA and REF_Acholeplasmataceae_bacterium_RAST.CDS.237_mRNA and REF_Acholeplasmataceae_bacterium_RAST.CDS.238_mRNA and REF_Acholeplasmataceae_bacterium_RAST.CDS.1325

5. Dipeptide transport via ABC system (ala-glu) (rxn05541_c0), EC 3.A.1.5.-
   H2O [cytosol] + ATP [cytosol] + ala-L-glu-L [extracellular space] -> ADP [cytosol] + Phosphate [cytosol] + H+ [cytosol] + ala-L-glu-L [cytosol]
   Genes: REF_Acholeplasmataceae_bacterium_RAST.CDS.238 and REF_Acholeplasmataceae_bacterium_RAST.CDS.237 and REF_Acholeplasmataceae_bacterium_RAST.CDS.1325_mRNA and REF_Acholeplasmataceae_bacterium_RAST.CDS.237_mRNA and REF_Acholeplasmataceae_bacterium_RAST.CDS.238_mRNA and REF_Acholeplasmataceae_bacterium_RAST.CDS.1325

6. salicin transport via PEP:Pyr PTS (rxn05647_c0)
   Phosphoenolpyruvate [cytosol] + Salicin [extracellular space] <-> Pyruvate [cytosol] + Salicin-6P [cytosol]
   Genes: REF_Acholeplasmataceae_bacterium_RAST.CDS.1060_mRNA and REF_Acholeplasmataceae_bacterium_RAST.CDS.1060 and REF_Acholeplasmataceae_bacterium_RAST.CDS.1226_mRNA and REF_Acholeplasmataceae_bacterium_RAST.CDS.1223 and REF_Acholeplasmataceae_bacterium_RAST.CDS.1226

7. D-glucosamine transport via PEP:Pyr PTS (rxn05569_c0)
   Phosphoenolpyruvate [cytosol] + GLUM [extracellular space] <-> Pyruvate [cytosol] + D-Glucosamine phosphate [cytosol]
   Genes: REF_Acholeplasmataceae_bacterium_RAST.CDS.1060_mRNA and REF_Acholeplasmataceae_bacterium_RAST.CDS.1060 and REF_Acholeplasmataceae_bacterium_RAST.CDS.1226 and REF_Acholeplasmataceae_bacterium_RAST.CDS.1226_mRNA

8. mannitol transport via PEP:Pyr PTS (rxn05617_c0)
   Phosphoenolpyruvate [cytosol] + D-Mannitol [extracellular space] <-> Pyruvate [cytosol] + D-mannitol-1-phosphate [cytosol]
   Genes: REF_Acholeplasmataceae_bacterium_RAST.CDS.1060_mRNA and REF_Acholeplasmataceae_bacterium_RAST.CDS.1060 and REF_Acholeplasmataceae_bacterium_RAST.CDS.1226 and REF_Acholeplasmataceae_bacterium_RAST.CDS.1226_mRNA

9. maltose transport via PEP:Pyr PTS (rxn05607_c0)
   Phosphoenolpyruvate [cytosol] + Maltose [extracellular space] <-> Pyruvate [cytosol] + maltose-6-phosphate [cytosol]
   Genes: REF_Acholeplasmataceae_bacterium_RAST.CDS.1060_mRNA and REF_Acholeplasmataceae_bacterium_RAST.CDS.1060 and REF_Acholeplasmataceae_bacterium_RAST.CDS.1226 and REF_Acholeplasmataceae_bacterium_RAST.CDS.1226_mRNA

10. sucrose transport via PEP:Pyr PTS (rxn05655_c0)
   Phosphoenolpyruvate [cytosol] + Sucrose [extracellular space] <-> Pyruvate [cytosol] + 6-Phosphosucrose [cytosol]
   Genes: REF_Acholeplasmataceae_bacterium_RAST.CDS.1060_mRNA and REF_Acholeplasmataceae_bacterium_RAST.CDS.1060 and REF_Acholeplasmataceae_bacterium_RAST.CDS.1226 and REF_Acholeplasmataceae_bacterium_RAST.CDS.1226_mRNA

11. D-mannose transport via PEP:Pyr PTS (rxn05610_c0)
   Phosphoenolpyruvate [cytosol] + D-Mannose [extracellular space] <-> Pyruvate [cytosol] + D-mannose-6-phosphate [cytosol]
   Genes: REF_Acholeplasmataceae_bacterium_RAST.CDS.1060_mRNA and REF_Acholeplasmataceae_bacterium_RAST.CDS.1060 and REF_Acholeplasmataceae_bacterium_RAST.CDS.1226 and REF_Acholeplasmataceae_bacterium_RAST.CDS.1226_mRNA

12. Cadmium-translocating P-type ATPase (rxn05516_c0), EC 3.6.3.3, 3.6.3.46
   H2O [cytosol] + ATP [cytosol] + Cd2+ [cytosol] -> ADP [cytosol] + Phosphate [cytosol] + H+ [cytosol] + Cd2+ [extracellular space]
   Genes: REF_Acholeplasmataceae_bacterium_RAST.CDS.1189 and REF_Acholeplasmataceae_bacterium_RAST.CDS.860 and REF_Acholeplasmataceae_bacterium_RAST.CDS.240

13. calcium transport in/out via proton antiporter (rxn05514_c0), EC 2.A.19.-.-
   Ca2+ [cytosol] + H+ [extracellular space] <-> Ca2+ [extracellular space] + H+ [cytosol]
   Genes: REF_Acholeplasmataceae_bacterium_RAST.CDS.721_mRNA and REF_Acholeplasmataceae_bacterium_RAST.CDS.721

14. Copper transport via ABC system (rxn10481_c0)
   H2O [cytosol] + ATP [cytosol] + Cu2+ [extracellular space] -> ADP [cytosol] + Phosphate [cytosol] + Cu2+ [cytosol] + H+ [cytosol]
   Genes: REF_Acholeplasmataceae_bacterium_RAST.CDS.1189 and REF_Acholeplasmataceae_bacterium_RAST.CDS.860 and REF_Acholeplasmataceae_bacterium_RAST.CDS.240

15. chromate transport out via proton antiport (rxn05526_c0), EC 2.A.51.-.-
   H+ [extracellular space] + chromate [cytosol] <-> H+ [cytosol] + chromate [extracellular space]
   Genes: REF_Acholeplasmataceae_bacterium_RAST.CDS.305_mRNA and REF_Acholeplasmataceae_bacterium_RAST.CDS.304_mRNA and REF_Acholeplasmataceae_bacterium_RAST.CDS.304 and REF_Acholeplasmataceae_bacterium_RAST.CDS.305

16. oligopeptide-transporting ATPase (rxn05535_c0), EC 3.6.3.23
   H2O [cytosol] + ATP [cytosol] + Gly-Met [extracellular space] -> ADP [cytosol] + Phosphate [cytosol] + H+ [cytosol] + Gly-Met [cytosol]
   Genes: REF_Acholeplasmataceae_bacterium_RAST.CDS.238 and REF_Acholeplasmataceae_bacterium_RAST.CDS.237 and REF_Acholeplasmataceae_bacterium_RAST.CDS.1325_mRNA and REF_Acholeplasmataceae_bacterium_RAST.CDS.237_mRNA and REF_Acholeplasmataceae_bacterium_RAST.CDS.238_mRNA and REF_Acholeplasmataceae_bacterium_RAST.CDS.1325

17. nonpolar-amino-acid-transporting ATPase (rxn05219_c0), EC 3.6.3.22
   H2O [cytosol] + ATP [cytosol] + L-Methionine [extracellular space] -> ADP [cytosol] + Phosphate [cytosol] + L-Methionine [cytosol] + H+ [cytosol]
   Genes: REF_Acholeplasmataceae_bacterium_RAST.CDS.1480_mRNA and REF_Acholeplasmataceae_bacterium_RAST.CDS.1481_mRNA and REF_Acholeplasmataceae_bacterium_RAST.CDS.1479 and REF_Acholeplasmataceae_bacterium_RAST.CDS.1481 and REF_Acholeplasmataceae_bacterium_RAST.CDS.1480

18. oligopeptide-transporting ATPase (rxn05533_c0), EC 3.6.3.23
   H2O [cytosol] + ATP [cytosol] + ala-L-asp-L [extracellular space] -> ADP [cytosol] + Phosphate [cytosol] + H+ [cytosol] + ala-L-asp-L [cytosol]
   Genes: REF_Acholeplasmataceae_bacterium_RAST.CDS.238 and REF_Acholeplasmataceae_bacterium_RAST.CDS.237 and REF_Acholeplasmataceae_bacterium_RAST.CDS.1325_mRNA and REF_Acholeplasmataceae_bacterium_RAST.CDS.237_mRNA and REF_Acholeplasmataceae_bacterium_RAST.CDS.238_mRNA and REF_Acholeplasmataceae_bacterium_RAST.CDS.1325

19. Gly-Phe ABC transporters (rxn12850_c0), EC 3.A.1.5.-
   H2O [cytosol] + ATP [cytosol] + Gly-Phe [extracellular space] -> ADP [cytosol] + Phosphate [cytosol] + H+ [cytosol] + Gly-Phe [cytosol]
   Genes: REF_Acholeplasmataceae_bacterium_RAST.CDS.238 and REF_Acholeplasmataceae_bacterium_RAST.CDS.237 and REF_Acholeplasmataceae_bacterium_RAST.CDS.1325_mRNA and REF_Acholeplasmataceae_bacterium_RAST.CDS.237_mRNA and REF_Acholeplasmataceae_bacterium_RAST.CDS.238_mRNA and REF_Acholeplasmataceae_bacterium_RAST.CDS.1325

20. spermidine transport via ABC system (rxn05175_c0), EC 3.6.3.31
   H2O [cytosol] + ATP [cytosol] + Spermidine [extracellular space] -> ADP [cytosol] + Phosphate [cytosol] + H+ [cytosol] + Spermidine [cytosol]
   Genes: REF_Acholeplasmataceae_bacterium_RAST.CDS.50_mRNA and REF_Acholeplasmataceae_bacterium_RAST.CDS.522_mRNA and REF_Acholeplasmataceae_bacterium_RAST.CDS.48_mRNA and REF_Acholeplasmataceae_bacterium_RAST.CDS.523 and REF_Acholeplasmataceae_bacterium_RAST.CDS.520_mRNA and REF_Acholeplasmataceae_bacterium_RAST.CDS.48 and REF_Acholeplasmataceae_bacterium_RAST.CDS.521_mRNA and REF_Acholeplasmataceae_bacterium_RAST.CDS.523_mRNA and REF_Acholeplasmataceae_bacterium_RAST.CDS.49_mRNA and REF_Acholeplasmataceae_bacterium_RAST.CDS.522 and REF_Acholeplasmataceae_bacterium_RAST.CDS.51_mRNA and REF_Acholeplasmataceae_bacterium_RAST.CDS.50 and REF_Acholeplasmataceae_bacterium_RAST.CDS.521 and REF_Acholeplasmataceae_bacterium_RAST.CDS.520 and REF_Acholeplasmataceae_bacterium_RAST.CDS.49 and REF_Acholeplasmataceae_bacterium_RAST.CDS.51

21. D-methionine transport via ABC system (rxn05183_c0), EC 7.4.2.j
   H2O [cytosol] + ATP [cytosol] + D-Methionine [extracellular space] -> ADP [cytosol] + Phosphate [cytosol] + H+ [cytosol] + D-Methionine [cytosol]
   Genes: REF_Acholeplasmataceae_bacterium_RAST.CDS.1480_mRNA and REF_Acholeplasmataceae_bacterium_RAST.CDS.1480 and REF_Acholeplasmataceae_bacterium_RAST.CDS.1481 and REF_Acholeplasmataceae_bacterium_RAST.CDS.1481_mRNA

22. Gly-Cys ABC transporters (rxn12848_c0), EC 3.A.1.5.-
   H2O [cytosol] + ATP [cytosol] + Gly-Cys [extracellular space] -> ADP [cytosol] + Phosphate [cytosol] + H+ [cytosol] + Gly-Cys [cytosol]
   Genes: REF_Acholeplasmataceae_bacterium_RAST.CDS.238 and REF_Acholeplasmataceae_bacterium_RAST.CDS.237 and REF_Acholeplasmataceae_bacterium_RAST.CDS.1324 and REF_Acholeplasmataceae_bacterium_RAST.CDS.170 and REF_Acholeplasmataceae_bacterium_RAST.CDS.1325_mRNA and REF_Acholeplasmataceae_bacterium_RAST.CDS.237_mRNA and REF_Acholeplasmataceae_bacterium_RAST.CDS.238_mRNA and REF_Acholeplasmataceae_bacterium_RAST.CDS.236 and REF_Acholeplasmataceae_bacterium_RAST.CDS.1325 and REF_Acholeplasmataceae_bacterium_RAST.CDS.235 and REF_Acholeplasmataceae_bacterium_RAST.CDS.169

23. putrescine transport via ABC system (rxn05163_c0), EC 3.6.3.31
   H2O [cytosol] + ATP [cytosol] + Putrescine [extracellular space] -> ADP [cytosol] + Phosphate [cytosol] + H+ [cytosol] + Putrescine [cytosol]
   Genes: REF_Acholeplasmataceae_bacterium_RAST.CDS.50_mRNA and REF_Acholeplasmataceae_bacterium_RAST.CDS.522_mRNA and REF_Acholeplasmataceae_bacterium_RAST.CDS.48_mRNA and REF_Acholeplasmataceae_bacterium_RAST.CDS.523 and REF_Acholeplasmataceae_bacterium_RAST.CDS.520_mRNA and REF_Acholeplasmataceae_bacterium_RAST.CDS.48 and REF_Acholeplasmataceae_bacterium_RAST.CDS.521_mRNA and REF_Acholeplasmataceae_bacterium_RAST.CDS.523_mRNA and REF_Acholeplasmataceae_bacterium_RAST.CDS.49_mRNA and REF_Acholeplasmataceae_bacterium_RAST.CDS.522 and REF_Acholeplasmataceae_bacterium_RAST.CDS.51_mRNA and REF_Acholeplasmataceae_bacterium_RAST.CDS.50 and REF_Acholeplasmataceae_bacterium_RAST.CDS.521 and REF_Acholeplasmataceae_bacterium_RAST.CDS.520 and REF_Acholeplasmataceae_bacterium_RAST.CDS.49 and REF_Acholeplasmataceae_bacterium_RAST.CDS.51

24. oligopeptide-transporting ATPase (rxn05547_c0), EC 3.6.3.23
   H2O [cytosol] + ATP [cytosol] + Gly-Gln [extracellular space] -> ADP [cytosol] + Phosphate [cytosol] + H+ [cytosol] + Gly-Gln [cytosol]
   Genes: REF_Acholeplasmataceae_bacterium_RAST.CDS.238 and REF_Acholeplasmataceae_bacterium_RAST.CDS.237 and REF_Acholeplasmataceae_bacterium_RAST.CDS.1325_mRNA and REF_Acholeplasmataceae_bacterium_RAST.CDS.237_mRNA and REF_Acholeplasmataceae_bacterium_RAST.CDS.238_mRNA and REF_Acholeplasmataceae_bacterium_RAST.CDS.1325

25. monosaccharide-transporting ATPase (rxn05549_c0), EC 3.6.3.17
   H2O [cytosol] + ATP [cytosol] + Thyminose [extracellular space] -> ADP [cytosol] + Phosphate [cytosol] + H+ [cytosol] + Thyminose [cytosol]
   Genes: REF_Acholeplasmataceae_bacterium_RAST.CDS.889_mRNA and REF_Acholeplasmataceae_bacterium_RAST.CDS.889

26. Glycine betaine transport via ABC system (rxn05181_c0), EC 3.A.1.12.-
   H2O [cytosol] + ATP [cytosol] + BET [extracellular space] -> ADP [cytosol] + Phosphate [cytosol] + H+ [cytosol] + BET [cytosol]
   Genes: REF_Acholeplasmataceae_bacterium_RAST.CDS.914_mRNA and REF_Acholeplasmataceae_bacterium_RAST.CDS.912_mRNA and REF_Acholeplasmataceae_bacterium_RAST.CDS.912 and REF_Acholeplasmataceae_bacterium_RAST.CDS.913 and REF_Acholeplasmataceae_bacterium_RAST.CDS.914

27. Gly-Try ABC transporters (rxn12851_c0), EC 3.A.1.5.-
   H2O [cytosol] + ATP [cytosol] + Gly-Tyr [extracellular space] -> ADP [cytosol] + Phosphate [cytosol] + H+ [cytosol] + Gly-Tyr [cytosol]
   Genes: REF_Acholeplasmataceae_bacterium_RAST.CDS.238 and REF_Acholeplasmataceae_bacterium_RAST.CDS.237 and REF_Acholeplasmataceae_bacterium_RAST.CDS.1325_mRNA and REF_Acholeplasmataceae_bacterium_RAST.CDS.237_mRNA and REF_Acholeplasmataceae_bacterium_RAST.CDS.238_mRNA and REF_Acholeplasmataceae_bacterium_RAST.CDS.1325

28. nonpolar-amino-acid-transporting ATPase (rxn05165_c0), EC 3.6.3.22
   H2O [cytosol] + ATP [cytosol] + L-Proline [extracellular space] -> ADP [cytosol] + Phosphate [cytosol] + H+ [cytosol] + L-Proline [cytosol]
   Genes: REF_Acholeplasmataceae_bacterium_RAST.CDS.914_mRNA and REF_Acholeplasmataceae_bacterium_RAST.CDS.912_mRNA and REF_Acholeplasmataceae_bacterium_RAST.CDS.912 and REF_Acholeplasmataceae_bacterium_RAST.CDS.913 and REF_Acholeplasmataceae_bacterium_RAST.CDS.914

29. L-methionine S-oxide transport via ABC system (rxn05613_c0)
   H2O [cytosol] + ATP [cytosol] + L-Methionine S-oxide [extracellular space] -> ADP [cytosol] + Phosphate [cytosol] + H+ [cytosol] + L-Methionine S-oxide [cytosol]
   Genes: REF_Acholeplasmataceae_bacterium_RAST.CDS.1480_mRNA and REF_Acholeplasmataceae_bacterium_RAST.CDS.1480 and REF_Acholeplasmataceae_bacterium_RAST.CDS.1481 and REF_Acholeplasmataceae_bacterium_RAST.CDS.1481_mRNA

30. oligopeptide-transporting ATPase (rxn05544_c0), EC 3.6.3.23
   H2O [cytosol] + ATP [cytosol] + Ala-Leu [extracellular space] -> ADP [cytosol] + Phosphate [cytosol] + H+ [cytosol] + Ala-Leu [cytosol]
   Genes: REF_Acholeplasmataceae_bacterium_RAST.CDS.238 and REF_Acholeplasmataceae_bacterium_RAST.CDS.237 and REF_Acholeplasmataceae_bacterium_RAST.CDS.1325_mRNA and REF_Acholeplasmataceae_bacterium_RAST.CDS.237_mRNA and REF_Acholeplasmataceae_bacterium_RAST.CDS.238_mRNA and REF_Acholeplasmataceae_bacterium_RAST.CDS.1325

31. oligopeptide-transporting ATPase (rxn05537_c0), EC 3.6.3.23
   H2O [cytosol] + ATP [cytosol] + gly-asp-L [extracellular space] -> ADP [cytosol] + Phosphate [cytosol] + H+ [cytosol] + gly-asp-L [cytosol]
   Genes: REF_Acholeplasmataceae_bacterium_RAST.CDS.238 and REF_Acholeplasmataceae_bacterium_RAST.CDS.237 and REF_Acholeplasmataceae_bacterium_RAST.CDS.1325_mRNA and REF_Acholeplasmataceae_bacterium_RAST.CDS.237_mRNA and REF_Acholeplasmataceae_bacterium_RAST.CDS.238_mRNA and REF_Acholeplasmataceae_bacterium_RAST.CDS.1325

32. Dipeptide transport via ABC system (gly-pro-L) (rxn05538_c0), EC 3.A.1.5.-
   H2O [cytosol] + ATP [cytosol] + gly-pro-L [extracellular space] -> ADP [cytosol] + Phosphate [cytosol] + H+ [cytosol] + gly-pro-L [cytosol]
   Genes: REF_Acholeplasmataceae_bacterium_RAST.CDS.238 and REF_Acholeplasmataceae_bacterium_RAST.CDS.237 and REF_Acholeplasmataceae_bacterium_RAST.CDS.1325_mRNA and REF_Acholeplasmataceae_bacterium_RAST.CDS.237_mRNA and REF_Acholeplasmataceae_bacterium_RAST.CDS.238_mRNA and REF_Acholeplasmataceae_bacterium_RAST.CDS.1325

33. D-ribose transport out via ABC system (rxn05644_c0), EC 3.A.1.2.-
   H2O [cytosol] + ATP [cytosol] + D-Ribose [cytosol] -> ADP [cytosol] + Phosphate [cytosol] + H+ [cytosol] + D-Ribose [extracellular space]
   Genes: REF_Acholeplasmataceae_bacterium_RAST.CDS.889_mRNA and REF_Acholeplasmataceae_bacterium_RAST.CDS.889

34. Gly-Leu ABC transporters (rxn12849_c0), EC 3.A.1.5.-
   H2O [cytosol] + ATP [cytosol] + Gly-Leu [extracellular space] -> ADP [cytosol] + Phosphate [cytosol] + H+ [cytosol] + Gly-Leu [cytosol]
   Genes: REF_Acholeplasmataceae_bacterium_RAST.CDS.238 and REF_Acholeplasmataceae_bacterium_RAST.CDS.237 and REF_Acholeplasmataceae_bacterium_RAST.CDS.1325_mRNA and REF_Acholeplasmataceae_bacterium_RAST.CDS.237_mRNA and REF_Acholeplasmataceae_bacterium_RAST.CDS.238_mRNA and REF_Acholeplasmataceae_bacterium_RAST.CDS.1325

35. nonpolar-amino-acid-transporting ATPase (rxn05179_c0), EC 3.6.3.22
   H2O [cytosol] + ATP [cytosol] + L-Isoleucine [extracellular space] -> ADP [cytosol] + Phosphate [cytosol] + H+ [cytosol] + L-Isoleucine [cytosol]
   Genes: REF_Acholeplasmataceae_bacterium_RAST.CDS.702_mRNA and REF_Acholeplasmataceae_bacterium_RAST.CDS.297_mRNA and REF_Acholeplasmataceae_bacterium_RAST.CDS.297 and REF_Acholeplasmataceae_bacterium_RAST.CDS.702 and REF_Acholeplasmataceae_bacterium_RAST.CDS.294 and REF_Acholeplasmataceae_bacterium_RAST.CDS.704_mRNA and REF_Acholeplasmataceae_bacterium_RAST.CDS.703_mRNA and REF_Acholeplasmataceae_bacterium_RAST.CDS.295_mRNA and REF_Acholeplasmataceae_bacterium_RAST.CDS.703 and REF_Acholeplasmataceae_bacterium_RAST.CDS.295 and REF_Acholeplasmataceae_bacterium_RAST.CDS.296 and REF_Acholeplasmataceae_bacterium_RAST.CDS.705 and REF_Acholeplasmataceae_bacterium_RAST.CDS.296_mRNA and REF_Acholeplasmataceae_bacterium_RAST.CDS.294_mRNA and REF_Acholeplasmataceae_bacterium_RAST.CDS.704 and REF_Acholeplasmataceae_bacterium_RAST.CDS.293 and REF_Acholeplasmataceae_bacterium_RAST.CDS.705_mRNA and REF_Acholeplasmataceae_bacterium_RAST.CDS.293_mRNA

36. Dipeptide transport via ABC system (gly-glu) (rxn05534_c0)
   H2O [cytosol] + ATP [cytosol] + gly-glu-L [extracellular space] -> ADP [cytosol] + Phosphate [cytosol] + H+ [cytosol] + gly-glu-L [cytosol]
   Genes: REF_Acholeplasmataceae_bacterium_RAST.CDS.238 and REF_Acholeplasmataceae_bacterium_RAST.CDS.237 and REF_Acholeplasmataceae_bacterium_RAST.CDS.1325_mRNA and REF_Acholeplasmataceae_bacterium_RAST.CDS.237_mRNA and REF_Acholeplasmataceae_bacterium_RAST.CDS.238_mRNA and REF_Acholeplasmataceae_bacterium_RAST.CDS.1325

37. oligopeptide-transporting ATPase (rxn05540_c0), EC 3.6.3.23
   H2O [cytosol] + ATP [cytosol] + Ala-Gln [extracellular space] -> ADP [cytosol] + Phosphate [cytosol] + H+ [cytosol] + Ala-Gln [cytosol]
   Genes: REF_Acholeplasmataceae_bacterium_RAST.CDS.238 and REF_Acholeplasmataceae_bacterium_RAST.CDS.237 and REF_Acholeplasmataceae_bacterium_RAST.CDS.1325_mRNA and REF_Acholeplasmataceae_bacterium_RAST.CDS.237_mRNA and REF_Acholeplasmataceae_bacterium_RAST.CDS.238_mRNA and REF_Acholeplasmataceae_bacterium_RAST.CDS.1325

38. Dipeptide transport via ABC system (met-ala) (rxn05536_c0), EC 3.A.1.5.-
   H2O [cytosol] + ATP [cytosol] + met-L-ala-L [extracellular space] -> ADP [cytosol] + Phosphate [cytosol] + H+ [cytosol] + met-L-ala-L [cytosol]
   Genes: REF_Acholeplasmataceae_bacterium_RAST.CDS.238 and REF_Acholeplasmataceae_bacterium_RAST.CDS.237 and REF_Acholeplasmataceae_bacterium_RAST.CDS.1325_mRNA and REF_Acholeplasmataceae_bacterium_RAST.CDS.237_mRNA and REF_Acholeplasmataceae_bacterium_RAST.CDS.238_mRNA and REF_Acholeplasmataceae_bacterium_RAST.CDS.1325

39. Dipeptide transport via ABC system (gly-asn) (rxn05546_c0), EC 3.A.1.5.-
   H2O [cytosol] + ATP [cytosol] + gly-asn-L [extracellular space] -> ADP [cytosol] + Phosphate [cytosol] + H+ [cytosol] + gly-asn-L [cytosol]
   Genes: REF_Acholeplasmataceae_bacterium_RAST.CDS.238 and REF_Acholeplasmataceae_bacterium_RAST.CDS.237 and REF_Acholeplasmataceae_bacterium_RAST.CDS.1325_mRNA and REF_Acholeplasmataceae_bacterium_RAST.CDS.237_mRNA and REF_Acholeplasmataceae_bacterium_RAST.CDS.238_mRNA and REF_Acholeplasmataceae_bacterium_RAST.CDS.1325

40. oligopeptide-transporting ATPase (rxn05543_c0), EC 3.6.3.23
   H2O [cytosol] + ATP [cytosol] + Ala-His [extracellular space] -> ADP [cytosol] + Phosphate [cytosol] + H+ [cytosol] + Ala-His [cytosol]
   Genes: REF_Acholeplasmataceae_bacterium_RAST.CDS.238 and REF_Acholeplasmataceae_bacterium_RAST.CDS.237 and REF_Acholeplasmataceae_bacterium_RAST.CDS.1325_mRNA and REF_Acholeplasmataceae_bacterium_RAST.CDS.237_mRNA and REF_Acholeplasmataceae_bacterium_RAST.CDS.238_mRNA and REF_Acholeplasmataceae_bacterium_RAST.CDS.1325

41. Zn2+:proton symport (rxn43657_c0)
   Zn2+ [extracellular space] + H+ [extracellular space] <-> Zn2+ [cytosol] + H+ [cytosol]
   Genes: REF_Acholeplasmataceae_bacterium_RAST.CDS.1132 and REF_Acholeplasmataceae_bacterium_RAST.CDS.1132_mRNA

42. Tetrathionate transport in via proton symport (rxn05730_c0)
   H+ [extracellular space] + Tetrathionate [extracellular space] <-> H+ [cytosol] + Tetrathionate [cytosol]

43. hydrogen transport via diffusion (extracellular to periplasm) (rxn08691_c0)
   H2 [cytosol] <-> H2 [extracellular space]

44. D-lactate transport via proton symport (periplasm) (rxn08350_c0)
   H+ [extracellular space] + D-Lactate [extracellular space] <-> H+ [cytosol] + D-Lactate [cytosol]

45. h2s transport (periplasm) (rxn08689_c0)
   H2S [cytosol] <-> H2S [extracellular space]

46. riboflavin transport in via proton symport (rxn05645_c0)
   H+ [extracellular space] + Riboflavin [extracellular space] -> H+ [cytosol] + Riboflavin [cytosol]

47. Biotin ABC transporter (rxn05223_c0)
   H2O [cytosol] + ATP [cytosol] + BIOT [extracellular space] -> ADP [cytosol] + Phosphate [cytosol] + H+ [cytosol] + BIOT [cytosol]

48. ABC-type manganese permease complex (rxn05149_c0), EC 3.6.3.35
   H2O [cytosol] + ATP [cytosol] + Mn2+ [extracellular space] -> ADP [cytosol] + Phosphate [cytosol] + Mn2+ [cytosol] + H+ [cytosol]

49. folate transport via proton simport (rxn05255_c0)
   H+ [extracellular space] + Folate [extracellular space] -> H+ [cytosol] + Folate [cytosol]

Genes: REF_Acholeplasmataceae_bacterium_RAST.CDS.1480_mRNA, REF_Acholeplasmataceae_bacterium_RAST.CDS.1480, REF_Acholeplasmataceae_bacterium_RAST.CDS.1481, REF_Acholeplasmataceae_bacterium_RAST.CDS.1481_mRNA, REF_Acholeplasmataceae_bacterium_RAST.CDS.1189, REF_Acholeplasmataceae_bacterium_RAST.CDS.860, REF_Acholeplasmataceae_bacterium_RAST.CDS.240, REF_Acholeplasmataceae_bacterium_RAST.CDS.238, REF_Acholeplasmataceae_bacterium_RAST.CDS.237, REF_Acholeplasmataceae_bacterium_RAST.CDS.1325_mRNA, REF_Acholeplasmataceae_bacterium_RAST.CDS.237_mRNA, REF_Acholeplasmataceae_bacterium_RAST.CDS.238_mRNA, REF_Acholeplasmataceae_bacterium_RAST.CDS.1325, REF_Acholeplasmataceae_bacterium_RAST.CDS.1060_mRNA, REF_Acholeplasmataceae_bacterium_RAST.CDS.1060, REF_Acholeplasmataceae_bacterium_RAST.CDS.1226_mRNA, REF_Acholeplasmataceae_bacterium_RAST.CDS.1223, REF_Acholeplasmataceae_bacterium_RAST.CDS.1226, REF_Acholeplasmataceae_bacterium_RAST.CDS.721_mRNA, REF_Acholeplasmataceae_bacterium_RAST.CDS.721, REF_Acholeplasmataceae_bacterium_RAST.CDS.305_mRNA, REF_Acholeplasmataceae_bacterium_RAST.CDS.304_mRNA, REF_Acholeplasmataceae_bacterium_RAST.CDS.304, REF_Acholeplasmataceae_bacterium_RAST.CDS.305, REF_Acholeplasmataceae_bacterium_RAST.CDS.1479, REF_Acholeplasmataceae_bacterium_RAST.CDS.50_mRNA, REF_Acholeplasmataceae_bacterium_RAST.CDS.522_mRNA, REF_Acholeplasmataceae_bacterium_RAST.CDS.48_mRNA, REF_Acholeplasmataceae_bacterium_RAST.CDS.523, REF_Acholeplasmataceae_bacterium_RAST.CDS.520_mRNA, REF_Acholeplasmataceae_bacterium_RAST.CDS.48, REF_Acholeplasmataceae_bacterium_RAST.CDS.521_mRNA, REF_Acholeplasmataceae_bacterium_RAST.CDS.523_mRNA, REF_Acholeplasmataceae_bacterium_RAST.CDS.49_mRNA, REF_Acholeplasmataceae_bacterium_RAST.CDS.522, REF_Acholeplasmataceae_bacterium_RAST.CDS.51_mRNA, REF_Acholeplasmataceae_bacterium_RAST.CDS.50, REF_Acholeplasmataceae_bacterium_RAST.CDS.521, REF_Acholeplasmataceae_bacterium_RAST.CDS.520, REF_Acholeplasmataceae_bacterium_RAST.CDS.49, REF_Acholeplasmataceae_bacterium_RAST.CDS.51, REF_Acholeplasmataceae_bacterium_RAST.CDS.1324, REF_Acholeplasmataceae_bacterium_RAST.CDS.170, REF_Acholeplasmataceae_bacterium_RAST.CDS.236, REF_Acholeplasmataceae_bacterium_RAST.CDS.235, REF_Acholeplasmataceae_bacterium_RAST.CDS.169, REF_Acholeplasmataceae_bacterium_RAST.CDS.889_mRNA, REF_Acholeplasmataceae_bacterium_RAST.CDS.889, REF_Acholeplasmataceae_bacterium_RAST.CDS.914_mRNA, REF_Acholeplasmataceae_bacterium_RAST.CDS.912_mRNA, REF_Acholeplasmataceae_bacterium_RAST.CDS.912, REF_Acholeplasmataceae_bacterium_RAST.CDS.913, REF_Acholeplasmataceae_bacterium_RAST.CDS.914, REF_Acholeplasmataceae_bacterium_RAST.CDS.702_mRNA, REF_Acholeplasmataceae_bacterium_RAST.CDS.297_mRNA, REF_Acholeplasmataceae_bacterium_RAST.CDS.297, REF_Acholeplasmataceae_bacterium_RAST.CDS.702, REF_Acholeplasmataceae_bacterium_RAST.CDS.294, REF_Acholeplasmataceae_bacterium_RAST.CDS.704_mRNA, REF_Acholeplasmataceae_bacterium_RAST.CDS.703_mRNA, REF_Acholeplasmataceae_bacterium_RAST.CDS.295_mRNA, REF_Acholeplasmataceae_bacterium_RAST.CDS.703, REF_Acholeplasmataceae_bacterium_RAST.CDS.295, REF_Acholeplasmataceae_bacterium_RAST.CDS.296, REF_Acholeplasmataceae_bacterium_RAST.CDS.705, REF_Acholeplasmataceae_bacterium_RAST.CDS.296_mRNA, REF_Acholeplasmataceae_bacterium_RAST.CDS.294_mRNA, REF_Acholeplasmataceae_bacterium_RAST.CDS.704, REF_Acholeplasmataceae_bacterium_RAST.CDS.293, REF_Acholeplasmataceae_bacterium_RAST.CDS.705_mRNA, REF_Acholeplasmataceae_bacterium_RAST.CDS.293_mRNA, REF_Acholeplasmataceae_bacterium_RAST.CDS.1132, REF_Acholeplasmataceae_bacterium_RAST.CDS.1132_mRNA